E. coli iJR904 (bioasp/meneco-pp): Transport, Inner Membrane (part 1 of 2)
Organism: an organism or community that the file does not name
277 reactions.
The model file names no subsystems; reactions are grouped by the subsystem or pathway that their identifiers have in BiGG, VMH, KEGG or MetaCyc, so a group may be only a fragment of its pathway.

reaction | equation | compartment | EC | gene rule | PMID
12DGR120tipp: 1,2 diacylglycerol transport via flipping (periplasm to cytoplasm, n-C12:0) | 1,2-Diacyl-sn-glycerol (didodecanoyl, n-C12:0) [periplasm] -> 1,2-Diacyl-sn-glycerol (didodecanoyl, n-C12:0) [cytosol] | several | - | - | -
12DGR140tipp: 1,2 diacylglycerol transport via flipping (periplasm to cytoplasm, n-C14:0) | 1,2-Diacyl-sn-glycerol (ditetradecanoyl, n-C14:0) [periplasm] -> 1,2-Diacyl-sn-glycerol (ditetradecanoyl, n-C14:0) [cytosol] | several | - | - | -
12DGR141tipp: 1,2 diacylglycerol transport via flipping (periplasm to cytoplasm, n-C14:1) | 1,2-Diacyl-sn-glycerol (ditetradec-7-enoyl, n-C14:1) [periplasm] -> 1,2-Diacyl-sn-glycerol (ditetradec-7-enoyl, n-C14:1) [cytosol] | several | - | - | -
12DGR160tipp: 1,2 diacylglycerol transport via flipping (periplasm to cytoplasm, n-C16:0) | 1,2-Diacyl-sn-glycerol (dihexadecanoyl, n-C16:0) [periplasm] -> 1,2-Diacyl-sn-glycerol (dihexadecanoyl, n-C16:0) [cytosol] | several | - | - | -
12DGR180tipp: 1,2 diacylglycerol transport via flipping (periplasm to cytoplasm, n-C18:0) | 1,2-Diacyl-sn-glycerol (dioctadecanoyl, n-C18:0) [periplasm] -> 1,2-Diacyl-sn-glycerol (dioctadecanoyl, n-C18:0) [cytosol] | several | - | - | -
12DGR181tipp: 1,2 diacylglycerol transport via flipping (periplasm to cytoplasm, n-C18:1) | 1,2-Diacyl-sn-glycerol (dioctadec-11-enoyl, n-C18:1) [periplasm] -> 1,2-Diacyl-sn-glycerol (dioctadec-11-enoyl, n-C18:1) [cytosol] | several | - | - | -
12PPDStpp: (S)-Propane-1,2-diol facilitated transport (periplasm) | (S)-Propane-1,2-diol [periplasm] <-> (S)-Propane-1,2-diol [cytosol] | several | - | - | -
14GLUCANabcpp: 1,4-alpha-D-glucan transport via ABC system (periplasm) | 1,4-alpha-D-glucan [periplasm] + ATP C10H12N5O13P3 [cytosol] + H2O [cytosol] -> ADP C10H12N5O10P2 [cytosol] + H+ [cytosol] + Phosphate [cytosol] + 1,4-alpha-D-glucan [cytosol] | several | - | - | -
23DAPPAt2pp: 2,3-diaminopropionate transport in via proton symport | 2,3-diaminopropionate [periplasm] + H+ [periplasm] -> H+ [cytosol] + 2,3-diaminopropionate [cytosol] | several | - | - | -
2AGPA120tipp: 2-Acyl-sn-glycero-3-phosphatidate (n-C12:0) transporter via facilitated diffusion (periplasm) | 2-dodecanoyl-sn-glycerol 3-phosphate [periplasm] -> 2-dodecanoyl-sn-glycerol 3-phosphate [cytosol] | several | - | - | -
2AGPA140tipp: 2-Acyl-sn-glycero-3-phosphatidate (n-C14:0) transporter via facilitated diffusion (periplasm) | 2-tetradecanoyl-sn-glycerol 3-phosphate [periplasm] -> 2-tetradecanoyl-sn-glycerol 3-phosphate [cytosol] | several | - | - | -
2AGPA141tipp: 2-Acyl-sn-glycero-3-phosphatidate (n-C14:1) transporter via facilitated diffusion (periplasm) | 2-tetradec-7-enoyl-sn-glycerol 3-phosphate [periplasm] -> 2-tetradec-7-enoyl-sn-glycerol 3-phosphate [cytosol] | several | - | - | -
2AGPA160tipp: 2-Acyl-sn-glycero-3-phosphatidate (n-C16:0) transporter via facilitated diffusion (periplasm) | 2-hexadecanoyl-sn-glycerol 3-phosphate [periplasm] -> 2-hexadecanoyl-sn-glycerol 3-phosphate [cytosol] | several | - | - | -
2AGPA161tipp: 2-Acyl-sn-glycero-3-phosphatidate (n-C16:1) transporter via facilitated diffusion (periplasm) | 2-hexadec-9-enoyl-sn-glycerol 3-phosphate [periplasm] -> 2-hexadec-9-enoyl-sn-glycerol 3-phosphate [cytosol] | several | - | - | -
2AGPA180tipp: 2-Acyl-sn-glycero-3-phosphatidate (n-C18:0) transporter via facilitated diffusion (periplasm) | 2-octadecanoyl-sn-glycerol 3-phosphate [periplasm] -> 2-octadecanoyl-sn-glycerol 3-phosphate [cytosol] | several | - | - | -
2AGPA181tipp: 2-Acyl-sn-glycero-3-phosphatidate (n-C18:1) transporter via facilitated diffusion (periplasm) | 2-octadec-11-enoyl-sn-glycerol 3-phosphate [periplasm] -> 2-octadec-11-enoyl-sn-glycerol 3-phosphate [cytosol] | several | - | - | -
2AGPE120tipp: 2-Acyl-sn-glycero-3-phosphoethanolamine (n-C12:0) transporter via facilitated diffusion (periplasm) | 2-Acyl-sn-glycero-3-phosphoethanolamine (n-C12:0) [periplasm] -> 2-Acyl-sn-glycero-3-phosphoethanolamine (n-C12:0) [cytosol] | several | - | - | -
2AGPE140tipp: 2-Acyl-sn-glycero-3-phosphoethanolamine (n-C14:0) transporter via facilitated diffusion (periplasm) | 2-Acyl-sn-glycero-3-phosphoethanolamine (n-C14:0) [periplasm] -> 2-Acyl-sn-glycero-3-phosphoethanolamine (n-C14:0) [cytosol] | several | - | - | -
2AGPE141tipp: 2-Acyl-sn-glycero-3-phosphoethanolamine (n-C14:1) transporter via facilitated diffusion (periplasm) | 2-Acyl-sn-glycero-3-phosphoethanolamine (n-C14:1) [periplasm] -> 2-Acyl-sn-glycero-3-phosphoethanolamine (n-C14:1) [cytosol] | several | - | - | -
2AGPE160tipp: 2-Acyl-sn-glycero-3-phosphoethanolamine (n-C16:0) transporter via facilitated diffusion (periplasm) | 2-Acyl-sn-glycero-3-phosphoethanolamine (n-C16:0) [periplasm] -> 2-Acyl-sn-glycero-3-phosphoethanolamine (n-C16:0) [cytosol] | several | - | - | -
2AGPE161tipp: 2-Acyl-sn-glycero-3-phosphoethanolamine (n-C16:1) transporter via facilitated diffusion (periplasm) | 2-Acyl-sn-glycero-3-phosphoethanolamine (n-C16:1) [periplasm] -> 2-Acyl-sn-glycero-3-phosphoethanolamine (n-C16:1) [cytosol] | several | - | - | -
2AGPE180tipp: 2-Acyl-sn-glycero-3-phosphoethanolamine (n-C18:0) transporter via facilitated diffusion (periplasm) | 2-Acyl-sn-glycero-3-phosphoethanolamine (n-C18:0) [periplasm] -> 2-Acyl-sn-glycero-3-phosphoethanolamine (n-C18:0) [cytosol] | several | - | - | -
2AGPE181tipp: 2-Acyl-sn-glycero-3-phosphoethanolamine (n-C18:1) transporter via facilitated diffusion (periplasm) | 2-Acyl-sn-glycero-3-phosphoethanolamine (n-C18:1) [periplasm] -> 2-Acyl-sn-glycero-3-phosphoethanolamine (n-C18:1) [cytosol] | several | - | - | -
2AGPG120tipp: 2-Acyl-sn-glycero-3-phosphoglycerol (n-C12:0) transporter via facilitated diffusion (periplasm) | 2-Acyl-sn-glycero-3-phosphoglycerol (n-C12:0) [periplasm] -> 2-Acyl-sn-glycero-3-phosphoglycerol (n-C12:0) [cytosol] | several | - | - | -
2AGPG140tipp: 2-Acyl-sn-glycero-3-phosphoglycerol (n-C14:0) transporter via facilitated diffusion (periplasm) | 2-Acyl-sn-glycero-3-phosphoglycerol (n-C14:0) [periplasm] -> 2-Acyl-sn-glycero-3-phosphoglycerol (n-C14:0) [cytosol] | several | - | - | -
2AGPG141tipp: 2-Acyl-sn-glycero-3-phosphoglycerol (n-C14:1) transporter via facilitated diffusion (periplasm) | 2-Acyl-sn-glycero-3-phosphoglycerol (n-C14:1) [periplasm] -> 2-Acyl-sn-glycero-3-phosphoglycerol (n-C14:1) [cytosol] | several | - | - | -
2AGPG180tipp: 2-Acyl-sn-glycero-3-phosphoglycerol (n-C18:0) transporter via facilitated diffusion (periplasm) | 2-Acyl-sn-glycero-3-phosphoglycerol (n-C18:0) [periplasm] -> 2-Acyl-sn-glycero-3-phosphoglycerol (n-C18:0) [cytosol] | several | - | - | -
2AGPG181tipp: 2-Acyl-sn-glycero-3-phosphoglycerol (n-C18:1) transporter via facilitated diffusion (periplasm) | 2-Acyl-sn-glycero-3-phosphoglycerol (n-C18:1) [periplasm] -> 2-Acyl-sn-glycero-3-phosphoglycerol (n-C18:1) [cytosol] | several | - | - | -
5DGLCNt2rpp: 5-Dehydro-D-gluconate transport via proton symport, reversible (periplasm) | 5-Dehydro-D-gluconate [periplasm] + H+ [periplasm] <-> 5-Dehydro-D-gluconate [cytosol] + H+ [cytosol] | several | - | - | -
ACACt2pp: Acetoacetate transport via proton symport  (periplasm) | Acetoacetate [periplasm] + H+ [periplasm] <-> H+ [cytosol] + Acetoacetate [cytosol] | several | - | - | -
ACALDtpp: Acetaldehyde reversible transport (periplasm) | Acetaldehyde [periplasm] <-> Acetaldehyde [cytosol] | several | - | - | -
ACGAptspp: N-Acetyl-D-glucosamine transport via PEP:Pyr PTS  (periplasm) | N-Acetyl-D-glucosamine [periplasm] + Phosphoenolpyruvate [cytosol] -> Pyruvate [cytosol] + N-Acetyl-D-glucosamine 6-phosphate [cytosol] | several | - | - | -
PYRt2rpp: Pyruvate reversible transport via proton symport (periplasm) | H+ [periplasm] + Pyruvate [periplasm] <-> Pyruvate [cytosol] + H+ [cytosol] | several | - | - | -
ACMANAptspp: N-acetyl-D-mannosamine transport via PTS  (periplasm) | N-Acetyl-D-mannosamine [periplasm] + Phosphoenolpyruvate [cytosol] -> Pyruvate [cytosol] + N-Acetyl-D-mannosamine 6-phosphate [cytosol] | several | - | - | -
ACMUMptspp: N-acetylmuramate transport via PEP:Pyr PTS (periplasm) | N-Acetylmuramate [periplasm] + Phosphoenolpyruvate [cytosol] -> Pyruvate [cytosol] + N-acetylmuramate 6-phosphate [cytosol] | several | - | - | -
ACNAMt2pp: N-acetylneuraminate proton symport (periplasm) | N-Acetylneuraminate [periplasm] + H+ [periplasm] -> H+ [cytosol] + N-Acetylneuraminate [cytosol] | several | - | - | -
ACSERtpp: O-Acetyl-L-serine export via facilitated transport | O-Acetyl-L-serine [cytosol] -> O-Acetyl-L-serine [periplasm] | several | - | - | -
ACt4pp: Na+/Acetate symport (periplasm) | Acetate [periplasm] + Sodium [periplasm] -> Acetate [cytosol] + Sodium [cytosol] | several | - | - | -
ADEt2rpp: Adenine transport via proton symport (reversible) (periplasm) | Adenine [periplasm] + H+ [periplasm] <-> H+ [cytosol] + Adenine [cytosol] | several | - | - | -
ADOCBLabcpp: Adenosylcobalamin transport via ABC system (periplasm) | Adenosylcobalamin [periplasm] + ATP C10H12N5O13P3 [cytosol] + H2O [cytosol] -> ADP C10H12N5O10P2 [cytosol] + H+ [cytosol] + Adenosylcobalamin [cytosol] + Phosphate [cytosol] | several | - | - | -
AKGt2rpp: 2-oxoglutarate reversible transport via symport (periplasm) | 2-Oxoglutarate [periplasm] + H+ [periplasm] <-> H+ [cytosol] + 2-Oxoglutarate [cytosol] | several | - | - | -
ALAALAabcpp: D-alanyl-D-alanine (DalaDala) transport via ABC system (periplasm) | D-Alanyl-D-alanine [periplasm] + ATP C10H12N5O13P3 [cytosol] + H2O [cytosol] -> ADP C10H12N5O10P2 [cytosol] + H+ [cytosol] + D-Alanyl-D-alanine [cytosol] + Phosphate [cytosol] | several | - | - | -
ALAabcpp: L-alanine transport via ABC system (periplasm) | ala-L [periplasm] + ATP C10H12N5O13P3 [cytosol] + H2O [cytosol] -> ADP C10H12N5O10P2 [cytosol] + H+ [cytosol] + ala-L [cytosol] + Phosphate [cytosol] | several | - | - | -
ALAt2pp: L-alanine transport in via proton symport (periplasm) | ala-L [periplasm] + H+ [periplasm] -> H+ [cytosol] + ala-L [cytosol] | several | - | - | -
ALAt4pp: L-alanine transport in via sodium symport (periplasm) | ala-L [periplasm] + Sodium [periplasm] -> ala-L [cytosol] + Sodium [cytosol] | several | - | - | -
ALLTNt2rpp: Allantoin transport in via proton symport (periplasm) | Allantoin [periplasm] + H+ [periplasm] <-> H+ [cytosol] + Allantoin [cytosol] | several | - | - | -
ALLabcpp: D-allose transport via ABC system (periplasm) | all-D [periplasm] + ATP C10H12N5O13P3 [cytosol] + H2O [cytosol] -> ADP C10H12N5O10P2 [cytosol] + H+ [cytosol] + all-D [cytosol] + Phosphate [cytosol] | several | - | - | -
ARBTNabcpp: Aerobactin transport via ABC system (periplasm) | arbtn-fe3 [periplasm] + ATP C10H12N5O13P3 [cytosol] + H2O [cytosol] -> ADP C10H12N5O10P2 [cytosol] + H+ [cytosol] + arbtn-fe3 [cytosol] + Phosphate [cytosol] | several | - | - | -
ASCBptspp: L-ascorbate transport via PEP:Pyr PTS (periplasm) | ascb-L [periplasm] + Phosphoenolpyruvate [cytosol] -> Pyruvate [cytosol] + L-ascorbate-6-phosphate [cytosol] | several | - | - | -
ASNabcpp: L-asparagine transport via ABC system (periplasm) | asn-L [periplasm] + ATP C10H12N5O13P3 [cytosol] + H2O [cytosol] -> ADP C10H12N5O10P2 [cytosol] + H+ [cytosol] + Phosphate [cytosol] + asn-L [cytosol] | several | - | - | -
ASNt2rpp: L-asparagine reversible transport via proton symport (periplasm) | asn-L [periplasm] + H+ [periplasm] <-> H+ [cytosol] + asn-L [cytosol] | several | - | - | -
ASO3t8pp: Arsenite efflux via ATP hydrolysis (periplasm) | Arsenite [cytosol] + ATP C10H12N5O13P3 [cytosol] + H2O [cytosol] -> ADP C10H12N5O10P2 [cytosol] + H+ [cytosol] + Phosphate [cytosol] + Arsenite [periplasm] | several | 3.6.3.16 | - | -
ASPabcpp: L-aspartate transport via ABC system (periplasm) | asp-L [periplasm] + ATP C10H12N5O13P3 [cytosol] + H2O [cytosol] -> ADP C10H12N5O10P2 [cytosol] + H+ [cytosol] + asp-L [cytosol] + Phosphate [cytosol] | several | 3.6.3.21 | - | -
ASPt2_2pp: Aspartate transport via proton symport (2 H) (periplasm) | asp-L [periplasm] + 2 H+ [periplasm] -> 2 H+ [cytosol] + asp-L [cytosol] | several | - | - | -
ASPt2_3pp: L-asparate transport via proton symport (3 H) (periplasm) | asp-L [periplasm] + 3 H+ [periplasm] -> 3 H+ [cytosol] + asp-L [cytosol] | several | - | - | -
ASPt2pp: L-aspartate transport in via proton symport (periplasm) | asp-L [periplasm] + H+ [periplasm] -> H+ [cytosol] + asp-L [cytosol] | several | - | - | -
BUTSO3abcpp: Butanesulfonate transport via ABC system (periplasm) | ATP C10H12N5O13P3 [cytosol] + Butanesulfonate [periplasm] + H2O [cytosol] -> Butanesulfonate [cytosol] + ADP C10H12N5O10P2 [cytosol] + H+ [cytosol] + Phosphate [cytosol] | several | - | - | -
BUTt2rpp: Butyrate transport via proton symport, reversible (periplasm) | Butyrate (n-C4:0) [periplasm] + H+ [periplasm] <-> Butyrate (n-C4:0) [cytosol] + H+ [cytosol] | several | - | - | -
CBIuabcpp: Cobinamide transport via ABC system (uptake, periplasm) | ATP C10H12N5O13P3 [cytosol] + Cobinamide [periplasm] + H2O [cytosol] -> ADP C10H12N5O10P2 [cytosol] + H+ [cytosol] + Cobinamide [cytosol] + Phosphate [cytosol] | several | 3.6.3.33 | - | -
CBL1abcpp: Cob(1)alamin transport via ABC system (periplasm) | ATP C10H12N5O13P3 [cytosol] + Cob(I)alamin [periplasm] + H2O [cytosol] -> ADP C10H12N5O10P2 [cytosol] + H+ [cytosol] + Cob(I)alamin [cytosol] + Phosphate [cytosol] | several | 3.6.3.33 | - | -
CGLYabcpp: L-Cysteinylglycine (Cys-Gly) transport via ABC system (periplasm) | ATP C10H12N5O13P3 [cytosol] + Cys Gly C5H10N2O3S [periplasm] + H2O [cytosol] -> ADP C10H12N5O10P2 [cytosol] + H+ [cytosol] + Cys Gly C5H10N2O3S [cytosol] + Phosphate [cytosol] | several | - | - | -
CHLabcpp: Choline transport via ABC system (periplasm) | ATP C10H12N5O13P3 [cytosol] + Choline C5H14NO [periplasm] + H2O [cytosol] -> Choline C5H14NO [cytosol] + ADP C10H12N5O10P2 [cytosol] + H+ [cytosol] + Phosphate [cytosol] | several | - | - | -
CHLt2pp: Choline transport via proton symport (periplasm) | Choline C5H14NO [periplasm] + H+ [periplasm] -> Choline C5H14NO [cytosol] + H+ [cytosol] | several | - | - | -
CPGNabcpp: Coprogen transport via ABC system (periplasm) | ATP C10H12N5O13P3 [cytosol] + Coprogen [periplasm] + H2O [cytosol] -> ADP C10H12N5O10P2 [cytosol] + H+ [cytosol] + Phosphate [cytosol] + Coprogen [cytosol] | several | - | - | -
CRNt2rpp: L-carnitine outward transport (H+ antiport) | L-Carnitine [periplasm] + H+ [periplasm] <-> H+ [cytosol] + L-Carnitine [cytosol] | several | - | - | -
CRNt7pp: Carnitine/butyrobetaine antiporter (periplasm) | L-Carnitine [periplasm] + Gamma-butyrobetaine [cytosol] -> Gamma-butyrobetaine [periplasm] + L-Carnitine [cytosol] | several | - | - | -
CSNt2pp: Cytosine transport in via proton symport (periplasm) | Cytosine [periplasm] + H+ [periplasm] -> H+ [cytosol] + Cytosine [cytosol] | several | - | - | -
CTBTabcpp: Crotonobetaine transport via ABC system (periplasm) | ATP C10H12N5O13P3 [cytosol] + Crotonobetaine [periplasm] + H2O [cytosol] -> ADP C10H12N5O10P2 [cytosol] + H+ [cytosol] + Crotonobetaine [cytosol] + Phosphate [cytosol] | several | - | - | -
CTBTt2rpp: Cronobetaine outward transport (H+ antiport) | Crotonobetaine [periplasm] + H+ [periplasm] <-> H+ [cytosol] + Crotonobetaine [cytosol] | several | - | - | -
CYNTt2pp: Cyanate transport via proton symport (periplasm) | Cyanate [periplasm] + H+ [periplasm] -> H+ [cytosol] + Cyanate [cytosol] | several | - | - | -
CYSDabcpp: D-cysteine uptake via ABC system (periplasm) | ATP C10H12N5O13P3 [cytosol] + cys-D [periplasm] + H2O [cytosol] -> cys-D [cytosol] + ADP C10H12N5O10P2 [cytosol] + H+ [cytosol] + Phosphate [cytosol] | several | - | - | -
DADNt2pp: Deoxyadenosine transport in via proton symport (periplasm) | dad-2 [periplasm] + H+ [periplasm] -> H+ [cytosol] + dad-2 [cytosol] | several | - | - | -
DALAt2pp: D-alanine transport in via proton symport (periplasm) | ala-D [periplasm] + H+ [periplasm] -> H+ [cytosol] + ala-D [cytosol] | several | - | - | -
DAPabcpp: M-diaminopimelic acid ABC transport (periplasm) | Meso-2,6-Diaminoheptanedioate [periplasm] + ATP C10H12N5O13P3 [cytosol] + H2O [cytosol] -> ADP C10H12N5O10P2 [cytosol] + H+ [cytosol] + Phosphate [cytosol] + Meso-2,6-Diaminoheptanedioate [cytosol] | several | - | - | -
DCYTt2pp: Deoxycytidine transport in via proton symport (periplasm) | Deoxycytidine [periplasm] + H+ [periplasm] -> H+ [cytosol] + Deoxycytidine [cytosol] | several | - | - | -
DDGLCNt2rpp: 2-dehydro-3-deoxy-D-gluconate transport via proton symport, reversible (periplasm) | 2-Dehydro-3-deoxy-D-gluconate [periplasm] + H+ [periplasm] <-> H+ [cytosol] + 2-Dehydro-3-deoxy-D-gluconate [cytosol] | several | - | - | -
DGSNt2pp: Deoxyguanosine transport in via proton symport (periplasm) | Deoxyguanosine [periplasm] + H+ [periplasm] -> H+ [cytosol] + Deoxyguanosine [cytosol] | several | - | - | -
DHAtpp: Dihydroxyacetone transport via facilitated diffusion (periplasm) | Dihydroxyacetone [periplasm] <-> Dihydroxyacetone [cytosol] | several | - | - | -
DINSt2pp: Deoxyinosine transport in via proton symport (periplasm) | Deoxyinosine [periplasm] + H+ [periplasm] -> H+ [cytosol] + Deoxyinosine [cytosol] | several | - | - | -
DSERt2pp: D-serine transport in via proton symport (periplasm) | H+ [periplasm] + ser-D [periplasm] -> H+ [cytosol] + ser-D [cytosol] | several | - | - | -
DURIt2pp: Deoxyuridine transport in via proton symport (periplasm) | Deoxyuridine [periplasm] + H+ [periplasm] -> H+ [cytosol] + Deoxyuridine [cytosol] | several | - | - | -
D_LACt2pp: D-lactate transport via proton symport (periplasm) | H+ [periplasm] + lac-D [periplasm] <-> H+ [cytosol] + lac-D [cytosol] | several | - | - | -
ETHAt2pp: Ethanolamine transport in via proton symport | Ethanolamine [periplasm] + H+ [periplasm] -> H+ [cytosol] + Ethanolamine [cytosol] | several | - | - | -
ETHSO3abcpp: Ethanesulfonate transport via ABC system (periplasm) | ATP C10H12N5O13P3 [cytosol] + Ethanesulfonate [periplasm] + H2O [cytosol] -> ADP C10H12N5O10P2 [cytosol] + H+ [cytosol] + Ethanesulfonate [cytosol] + Phosphate [cytosol] | several | - | - | -
ETOHt2rpp: Ethanol reversible transport via proton symport (periplasm) | Ethanol [periplasm] + H+ [periplasm] <-> H+ [cytosol] + Ethanol [cytosol] | several | - | - | -
FALDtpp: Formaldehyde transport via diffusion (periplasm) | Formaldehyde [periplasm] <-> Formaldehyde [cytosol] | several | - | - | -
FRULYSt2pp: Fructoselysine transport via proton symport (periplasm) | Fructoselysine [periplasm] + H+ [periplasm] -> H+ [cytosol] + Fructoselysine [cytosol] | several | - | - | -
FRUURt2rpp: D-fructuronate transport via proton symport, reversible (periplasm) | D-Fructuronate [periplasm] + H+ [periplasm] <-> H+ [cytosol] + D-Fructuronate [cytosol] | several | - | - | -
FRUpts2pp: Fructose transport via PEP:Pyr PTS (f6p generating) (periplasm) | D-Fructose [periplasm] + Phosphoenolpyruvate [cytosol] -> Pyruvate [cytosol] + D-Fructose 6-phosphate [cytosol] | several | - | - | -
FRUptspp: D-fructose transport via PEP:Pyr PTS (periplasm) | D-Fructose [periplasm] + Phosphoenolpyruvate [cytosol] -> Pyruvate [cytosol] + D-Fructose 1-phosphate [cytosol] | several | - | - | -
FUCtpp: L-fucose transport via proton symport (periplasm) | fuc-L [periplasm] + H+ [periplasm] <-> H+ [cytosol] + fuc-L [cytosol] | several | - | - | -
FUMt2_2pp: Fumarate transport via proton symport (2 H) (periplasm) | Fumarate [periplasm] + 2 H+ [periplasm] -> 2 H+ [cytosol] + Fumarate [cytosol] | several | - | - | -
SUCFUMtpp: Succinate:fumarate antiporter (periplasm) | Fumarate [periplasm] + Succinate [cytosol] <-> Succinate [periplasm] + Fumarate [cytosol] | several | - | - | -
SUCCt2_2pp: Succinate transport via proton symport (2 H) (periplasm) | 2 H+ [periplasm] + Succinate [periplasm] -> Succinate [cytosol] + 2 H+ [cytosol] | several | - | - | -
CITt7pp: Citrate transport via succinate antiport (periplasm) | Citrate [periplasm] + Succinate [cytosol] -> Succinate [periplasm] + Citrate [cytosol] | several | - | - | -
SUCCt2_3pp: Succintate transport via proton symport (3 H) (periplasm) | 3 H+ [periplasm] + Succinate [periplasm] -> Succinate [cytosol] + 3 H+ [cytosol] | several | - | - | -
SUCCt3pp: Succinate transport out via proton antiport (periplasm) | H+ [periplasm] + Succinate [cytosol] -> H+ [cytosol] + Succinate [periplasm] | several | - | - | -
TARTRt7pp: Tartrate/succinate antiporter (periplasm) | Succinate [cytosol] + tartr-L [periplasm] <-> tartr-L [cytosol] + Succinate [periplasm] | several | - | - | -
FUMt2_3pp: Fumarate transport via proton symport (3 H) (periplasm) | Fumarate [periplasm] + 3 H+ [periplasm] -> 3 H+ [cytosol] + Fumarate [cytosol] | several | - | - | -
G3PEabcpp: Sn-glycerol-3-phosphoethanolamine transport via ABC system (periplasm) | ATP C10H12N5O13P3 [cytosol] + Sn-Glycero-3-phosphoethanolamine [periplasm] + H2O [cytosol] -> Sn-Glycero-3-phosphoethanolamine [cytosol] + ADP C10H12N5O10P2 [cytosol] + H+ [cytosol] + Phosphate [cytosol] | several | - | - | -
G3PGabcpp: Sn-glycerol-3-phosphoglycerol transport via ABC system (periplasm) | ATP C10H12N5O13P3 [cytosol] + Glycerophosphoglycerol [periplasm] + H2O [cytosol] -> ADP C10H12N5O10P2 [cytosol] + H+ [cytosol] + Glycerophosphoglycerol [cytosol] + Phosphate [cytosol] | several | - | - | -
G3PIabcpp: Sn-glycerol-3-phosphoethanolamine transport via ABC system (periplasm) | ATP C10H12N5O13P3 [cytosol] + Sn-Glycero-3-phospho-1-inositol [periplasm] + H2O [cytosol] -> Sn-Glycero-3-phospho-1-inositol [cytosol] + ADP C10H12N5O10P2 [cytosol] + H+ [cytosol] + Phosphate [cytosol] | several | - | - | -
G3PSabcpp: Sn-glycerol-3-phosphoserine transport via ABC system (periplasm) | ATP C10H12N5O13P3 [cytosol] + Glycerophosphoserine [periplasm] + H2O [cytosol] -> ADP C10H12N5O10P2 [cytosol] + H+ [cytosol] + Phosphate [cytosol] + Glycerophosphoserine [cytosol] | several | - | - | -
G6Pt6_2pp: Glucose-6-phosphate transport via phosphate antiport (periplasm) | D-Glucose 6-phosphate [periplasm] + 2 Phosphate [cytosol] -> D-Glucose 6-phosphate [cytosol] + 2 Phosphate [periplasm] | several | - | - | -
GALCTNLt2pp: L-galactonate transport via proton symport (periplasm) | galctn-L [periplasm] + H+ [periplasm] -> H+ [cytosol] + galctn-L [cytosol] | several | - | - | -
GALCTNt2pp: D-galactonate transport via proton symport (periplasm) | galctn-D [periplasm] + H+ [periplasm] -> galctn-D [cytosol] + H+ [cytosol] | several | - | - | -
GALCTt2rpp: D-galactarte transport via proton symport, reversible (periplasm) | galct-D [periplasm] + H+ [periplasm] <-> H+ [cytosol] + galct-D [cytosol] | several | - | - | -
GALTptspp: Galactitol transport via PEP:Pyr PTS (periplasm) | Galactitol [periplasm] + Phosphoenolpyruvate [cytosol] -> Pyruvate [cytosol] + Galactitol 1-phosphate [cytosol] | several | - | - | -
GALURt2rpp: D-galacturonate transport via proton symport, reversible (periplasm) | D-Galacturonate [periplasm] + H+ [periplasm] <-> D-Galacturonate [cytosol] + H+ [cytosol] | several | - | - | -
GALt2pp: D-galactose transport in via proton symport (periplasm) | D-Galactose [periplasm] + H+ [periplasm] -> H+ [cytosol] + D-Galactose [cytosol] | several | - | - | -
GAM6Pt6_2pp: D-Glucosamine 6-phosphate transport via phosphate antiport (periplasm) | D-Glucosamine 6-phosphate [periplasm] + 2 Phosphate [cytosol] -> D-Glucosamine 6-phosphate [cytosol] + 2 Phosphate [periplasm] | several | - | - | -
GAMptspp: D-glucosamine transport via PEP:Pyr PTS (periplasm) | D-Glucosamine [periplasm] + Phosphoenolpyruvate [cytosol] -> Pyruvate [cytosol] + D-Glucosamine 6-phosphate [cytosol] | several | - | - | -
GLCNt2rpp: D-gluconate transport via proton symport, reversible (periplasm) | D-Gluconate [periplasm] + H+ [periplasm] <-> H+ [cytosol] + D-Gluconate [cytosol] | several | - | - | -
GLCRt2rpp: D-glucarate transport via proton symport, reversible (periplasm) | D-Glucarate [periplasm] + H+ [periplasm] <-> H+ [cytosol] + D-Glucarate [cytosol] | several | - | - | -
GLCURt2rpp: D-glucuronate transport via proton symport, reversible (periplasm) | D-Glucuronate [periplasm] + H+ [periplasm] <-> H+ [cytosol] + D-Glucuronate [cytosol] | several | - | - | -
GLCabcpp: D-glucose transport via ABC system (periplasm) | ATP C10H12N5O13P3 [cytosol] + glc-D [periplasm] + H2O [cytosol] -> ADP C10H12N5O10P2 [cytosol] + H+ [cytosol] + Phosphate [cytosol] + glc-D [cytosol] | several | 3.6.3.17 | - | -
GLCptspp: D-glucose transport via PEP:Pyr PTS (periplasm) | glc-D [periplasm] + Phosphoenolpyruvate [cytosol] -> Pyruvate [cytosol] + D-Glucose 6-phosphate [cytosol] | several | - | - | -
GLCt2pp: D-glucose transport in via proton symport (periplasm) | glc-D [periplasm] + H+ [periplasm] -> H+ [cytosol] + glc-D [cytosol] | several | - | - | -
GLNabcpp: L-glutamine transport via ABC system (periplasm) | ATP C10H12N5O13P3 [cytosol] + gln-L [periplasm] + H2O [cytosol] -> ADP C10H12N5O10P2 [cytosol] + H+ [cytosol] + Phosphate [cytosol] + gln-L [cytosol] | several | 3.6.3.21 | - | -
GLUabcpp: L-glutamate transport via ABC system (periplasm) | ATP C10H12N5O13P3 [cytosol] + glu-L [periplasm] + H2O [cytosol] -> ADP C10H12N5O10P2 [cytosol] + H+ [cytosol] + glu-L [cytosol] + Phosphate [cytosol] | several | 3.6.3.21 | - | -
GLUABUTt7pp: 4-aminobutyrate/glutamate antiport (periplasm) | 4-Aminobutanoate [cytosol] + glu-L [periplasm] <-> glu-L [cytosol] + 4-Aminobutanoate [periplasm] | several | - | - | -
ABUTt2pp: 4-aminobutyrate transport in via proton symport (periplasm) | 4-Aminobutanoate [periplasm] + H+ [periplasm] -> H+ [cytosol] + 4-Aminobutanoate [cytosol] | several | - | - | -
GLUt2rpp: L-glutamate transport via proton symport, reversible (periplasm) | glu-L [periplasm] + H+ [periplasm] <-> H+ [cytosol] + glu-L [cytosol] | several | - | - | -
GLUt4pp: Na+/glutamate symport (periplasm) | glu-L [periplasm] + Sodium [periplasm] -> glu-L [cytosol] + Sodium [cytosol] | several | - | - | -
GLYALDtpp: Glyceraldehyde facilitated diffusion (periplasm) | D-Glyceraldehyde [periplasm] <-> D-Glyceraldehyde [cytosol] | several | - | - | -
GLYBabcpp: Glycine betaine transport via ABC system (periplasm) | ATP C10H12N5O13P3 [cytosol] + Glycine betaine [periplasm] + H2O [cytosol] -> ADP C10H12N5O10P2 [cytosol] + H+ [cytosol] + Glycine betaine [cytosol] + Phosphate [cytosol] | several | - | - | -
GLYBt2pp: Glycine betaine transport via proton symport (periplasm) | Glycine betaine [periplasm] + H+ [periplasm] -> H+ [cytosol] + Glycine betaine [cytosol] | several | - | - | -
GLYC3Pabcpp: Sn-Glycerol 3-phosphate transport via ABC system (periplasm) | ATP C10H12N5O13P3 [cytosol] + Glycerol 3-phosphate [periplasm] + H2O [cytosol] -> ADP C10H12N5O10P2 [cytosol] + H+ [cytosol] + Phosphate [cytosol] + Glycerol 3-phosphate [cytosol] | several | 3.6.3.20 | - | -
GLYC3Pt6pp: Glycerol-3-phosphate : phosphate antiporter (periplasm) | Glycerol 3-phosphate [periplasm] + Phosphate [cytosol] -> Phosphate [periplasm] + Glycerol 3-phosphate [cytosol] | several | - | - | -
GLYCAt2rpp: D-glycerate transport via proton symport, reversible (periplasm) | (R)-Glycerate [periplasm] + H+ [periplasm] <-> H+ [cytosol] + (R)-Glycerate [cytosol] | several | - | - | -
GLYCLTt2rpp: Glycolate transport via proton symport, reversible (periplasm) | Glycolate C2H3O3 [periplasm] + H+ [periplasm] <-> H+ [cytosol] + Glycolate C2H3O3 [cytosol] | several | - | - | -
GLYCLTt4pp: Glycolate transport via sodium symport (periplasm) | Glycolate C2H3O3 [periplasm] + Sodium [periplasm] -> Sodium [cytosol] + Glycolate C2H3O3 [cytosol] | several | - | - | -
GLYCtpp: Glycerol transport via channel (periplasm) | Glycerol [cytosol] <-> Glycerol [periplasm] | several | - | - | -
GLYt2pp: Glycine transport in via proton symport (periplasm) | Glycine [periplasm] + H+ [periplasm] -> H+ [cytosol] + Glycine [cytosol] | several | - | - | -
GLYt4pp: Glycine transport in via sodium symport (periplasm) | Glycine [periplasm] + Sodium [periplasm] -> Sodium [cytosol] + Glycine [cytosol] | several | - | - | -
GSNt2pp: Guanosine transport in via proton symport (periplasm) | Guanosine [periplasm] + H+ [periplasm] -> H+ [cytosol] + Guanosine [cytosol] | several | - | - | -
GTHRDabcpp: Reduced glutathione via ABC system (periplasm) | ATP C10H12N5O13P3 [cytosol] + Reduced glutathione [periplasm] + H2O [cytosol] -> Reduced glutathione [cytosol] + ADP C10H12N5O10P2 [cytosol] + H+ [cytosol] + Phosphate [cytosol] | several | - | - | -
GUAt2pp: Guanine transport in via proton symport (periplasm) | Guanine [periplasm] + H+ [periplasm] -> H+ [cytosol] + Guanine [cytosol] | several | - | - | -
GUAtpp: Guanine transport via diffusion (periplasm) | Guanine [periplasm] <-> Guanine [cytosol] | several | - | - | -
H2Otpp: H2O transport via diffusion (periplasm) | H2O [periplasm] <-> H2O [cytosol] | several | - | - | -
H2St1pp: H2s transport (periplasm) | Hydrogen sulfide [cytosol] -> Hydrogen sulfide [periplasm] | several | - | - | -
H2tpp: Hydrogen transport diffusion (periplasm) | Hydrogen [periplasm] <-> Hydrogen [cytosol] | several | - | - | -
HCINNMt2rpp: 3-hydroxycinnamic acid transport via proton symport, reversible (periplasm) | 3-hydroxycinnamic acid [periplasm] + H+ [periplasm] <-> H+ [cytosol] + 3-hydroxycinnamic acid [cytosol] | several | - | - | -
HISabcpp: L-histidine transport via ABC system (periplasm) | ATP C10H12N5O13P3 [cytosol] + H2O [cytosol] + his-L [periplasm] -> ADP C10H12N5O10P2 [cytosol] + H+ [cytosol] + his-L [cytosol] + Phosphate [cytosol] | several | 3.6.3.21 | - | -
HISt2rpp: L-histidine reversible transport via proton symport (periplasm) | H+ [periplasm] + his-L [periplasm] <-> H+ [cytosol] + his-L [cytosol] | several | - | - | -
HOMt2pp: L-homoserineserine efflux via proton symport | H+ [periplasm] + hom-L [cytosol] -> H+ [cytosol] + hom-L [periplasm] | several | - | - | -